De Novo Triacylglycerol Biosynthesis TG(22:0/a-15:0/i-19:0) (SMP0102629, PW103669)

Organism: Mus musculus
Category: Metabolic

Steps:
1. NADH + Dihydroxyacetone phosphate + Hydrogen Ion => NAD + Glycerol 3-phosphate; enzyme: Glycerol-3-phosphate dehydrogenase [NAD(+)], cytoplasmic (Gpd1)
2. Docosanoyl-CoA + Glycerol 3-phosphate => Coenzyme A + LPA(22:0/0:0); enzyme: Glycerol-3-phosphate acyltransferase 1, mitochondrial (Gpam)
3. Transport: LPA(22:0/0:0) [Mitochondrial Outer Membrane] => LPA(22:0/0:0) [Endoplasmic Reticulum Membrane]
4. Anteisopentadecanoyl-CoA + LPA(22:0/0:0) => Coenzyme A + PA(22:0/a-15:0); enzyme: 1-acyl-sn-glycerol-3-phosphate acyltransferase beta (Agpat2)
5. Water + PA(22:0/a-15:0) => DG(22:0/a-15:0/0:0) + Phosphate; enzyme: Phosphatidate phosphatase LPIN1 (Lpin1)
6. Isononadecanoyl-CoA + DG(22:0/a-15:0/0:0) => Coenzyme A + TG(22:0/a-15:0/i-19:0); enzyme: Diacylglycerol O-acyltransferase 1 (Dgat1)

Linked pathways:
Glycolysis via Dihydroxyacetone phosphate

Proteins:
Diacylglycerol O-acyltransferase 1 (Dgat1, Q9Z2A7); Glycerol-3-phosphate acyltransferase 1, mitochondrial (Gpam, Q61586); Phosphatidate phosphatase LPIN1 (Lpin1, Q91ZP3); 1-acyl-sn-glycerol-3-phosphate acyltransferase beta (Agpat2, Q8K3K7); Glycerol-3-phosphate dehydrogenase [NAD(+)], cytoplasmic (Gpd1, P13707)

Metabolites:
Anteisopentadecanoyl-CoA; Coenzyme A; DG(22:0/a-15:0/0:0); Dihydroxyacetone phosphate; Docosanoyl-CoA; Glycerol 3-phosphate; Hydrogen Ion; Isononadecanoyl-CoA; LPA(22:0/0:0); NAD; NADH; PA(22:0/a-15:0); Phosphate; TG(22:0/a-15:0/i-19:0); Water

Description:
A triglyceride (TG, triacylglycerol, TAG, or triacylglyceride) is an ester derived from glycerol and three fatty acids. Triglycerides are the main constituents of body fat in humans and other animals, as well as vegetable fat. They are also present in the blood to enable the bidirectional transference of adipose fat and blood glucose from the liver, and are a major component of human skin oils (Wikipedia). De novo biosynthesis of triglycerides is also known as the phosphatidic acid pathway, and it is mainly associated with the liver and adipose tissue. All membrane-localized enzymes are coloured dark green in the image. First, dihydroxyacetone phosphate (or glycerone phosphate) from glycolysis is used by the cytosolic enzyme glycerol-3-phosphate dehydrogenase [NAD(+)] to synthesize sn-glycerol 3-phosphate. Second, the mitochondrial outer membrane enzyme glycerol-3-phosphate acyltransferase esterifies an acyl-group to the sn-1 position of sn-glycerol 3-phosphate to form 1-acyl-sn-glycerol 3-phosphate (lysophosphatidic acid or LPA). The next three steps are localized to the endoplasmic reticulum membrane. The enzyme 1-acyl-sn-glycerol-3-phosphate acyltransferase converts LPA into phosphatidic acid (1,2-diacyl-sn-glycerol 3-phosphate) by esterifying an acyl-group to the sn-2 position of the glycerol backbone. Next, magnesium-dependent phosphatidate phosphatase catalyzes the conversion of phosphatidic acid into diacylglycerol. Last, the enzyme diacylglycerol O-acyltransferase synthesizes triacylglycerol from diacylglycerol and a fatty acyl-CoA.